De Novo Triacylglycerol Biosynthesis TG(a-21:0/14:0/a-25:0) (SMP0103108, PW104148)

Organism: Mus musculus
Category: Metabolic

Summary
A triglyceride (TG, triacylglycerol, TAG, or triacylglyceride) is an ester derived from glycerol and three fatty acids. Triglycerides are the main constituents of body fat in humans and other animals, as well as vegetable fat. They are also present in the blood to enable the bidirectional transference of adipose fat and blood glucose from the liver, and are a major component of human skin oils (Wikipedia). De novo biosynthesis of triglycerides is also known as the phosphatidic acid pathway, and it is mainly associated with the liver and adipose tissue. All membrane-localized enzymes are coloured dark green in the image. First, dihydroxyacetone phosphate (or glycerone phosphate) from glycolysis is used by the cytosolic enzyme glycerol-3-phosphate dehydrogenase [NAD(+)] to synthesize sn-glycerol 3-phosphate. Second, the mitochondrial outer membrane enzyme glycerol-3-phosphate acyltransferase esterifies an acyl-group to the sn-1 position of sn-glycerol 3-phosphate to form 1-acyl-sn-glycerol 3-phosphate (lysophosphatidic acid or LPA). The next three steps are localized to the endoplasmic reticulum membrane. The enzyme 1-acyl-sn-glycerol-3-phosphate acyltransferase converts LPA into phosphatidic acid (1,2-diacyl-sn-glycerol 3-phosphate) by esterifying an acyl-group to the sn-2 position of the glycerol backbone. Next, magnesium-dependent phosphatidate phosphatase catalyzes the conversion of phosphatidic acid into diacylglycerol. Last, the enzyme diacylglycerol O-acyltransferase synthesizes triacylglycerol from diacylglycerol and a fatty acyl-CoA.

Proteins
Diacylglycerol O-acyltransferase 1 (Dgat1, Q9Z2A7); Glycerol-3-phosphate acyltransferase 1, mitochondrial (Gpam, Q61586); Phosphatidate phosphatase LPIN1 (Lpin1, Q91ZP3); 1-acyl-sn-glycerol-3-phosphate acyltransferase beta (Agpat2, Q8K3K7); Glycerol-3-phosphate dehydrogenase [NAD(+)], cytoplasmic (Gpd1, P13707)

Metabolites
Anteisoheneicosanoyl-CoA; Anteisopentacosanoyl-CoA; Coenzyme A; DG(a-21:0/14:0/0:0); Dihydroxyacetone phosphate; Glycerol 3-phosphate; Hydrogen Ion; LPA(a-21:0/0:0); NAD; NADH; PA(a-21:0/14:0); Phosphate; TG(a-21:0/14:0/a-25:0); Tetradecanoyl-CoA; Water

Steps
1. NADH + Dihydroxyacetone phosphate + Hydrogen Ion => NAD + Glycerol 3-phosphate; catalysed by Glycerol-3-phosphate dehydrogenase [NAD(+)], cytoplasmic (Gpd1)
2. Anteisoheneicosanoyl-CoA + Glycerol 3-phosphate => Coenzyme A + LPA(a-21:0/0:0); catalysed by Glycerol-3-phosphate acyltransferase 1, mitochondrial (Gpam)
3. Transport: LPA(a-21:0/0:0) [Mitochondrial Outer Membrane] => LPA(a-21:0/0:0) [Endoplasmic Reticulum Membrane]
4. LPA(a-21:0/0:0) + Tetradecanoyl-CoA => Coenzyme A + PA(a-21:0/14:0); catalysed by 1-acyl-sn-glycerol-3-phosphate acyltransferase beta (Agpat2)
5. Water + PA(a-21:0/14:0) => DG(a-21:0/14:0/0:0) + Phosphate; catalysed by Phosphatidate phosphatase LPIN1 (Lpin1)
6. DG(a-21:0/14:0/0:0) + Anteisopentacosanoyl-CoA => Coenzyme A + TG(a-21:0/14:0/a-25:0); catalysed by Diacylglycerol O-acyltransferase 1 (Dgat1)

Linked pathways
Glycolysis via Dihydroxyacetone phosphate